Lactobacillus rhamnosus strain Lrh17 (Tjmoutinho/Lactobacillus): Chloroalkane and chloroalkene degradation
Organism: Lacticaseibacillus rhamnosus
3 reactions and 3 genes.
The model file names no subsystems; reactions are grouped by the subsystem or pathway that their identifiers have in BiGG, VMH, KEGG or MetaCyc, so a group may be only a fragment of its pathway.

- NAD + trans-3-Chloro-2-propene-1-ol <-> NADH + H+ + 3-Chloroallyl aldehyde in the cytosol. trans-3-Chloro-2-propene-1-ol:NAD+ oxidoreductase (EC 1.1.1.1), encoded by 47715_._165_._peg_._2496 or 47715_._165_._peg_._775.
- NAD + cis-3-Chloro-2-propene-1-ol <-> NADH + H+ + cis-3-Chloroallyl aldehyde in the cytosol. cis-3-Chloro-2-propene-1-ol:NAD+ oxidoreductase (EC 1.1.1.1), encoded by 47715_._165_._peg_._2496 or 47715_._165_._peg_._775.
- H2O + Dichloromethane <-> Formaldehyde + 2 H+ + 2 Cl- in the cytosol. dichloromethane chloride-lyase (adding H2O; chloride-hydrolysing; formaldehyde-forming) (EC 4.5.1.3), encoded by 47715_._165_._peg_._2023.

Genes: 47715_._165_._peg_._2496, 47715_._165_._peg_._775, 47715_._165_._peg_._2023